Pathway: Metabolic pathways - Vibrio gazogenes (part 8 of 9)
KEGG pathway vga01100
Organism: Vibrio gazogenes (Prokaryotes > Bacteria > other Gammaproteobacteria > Vibrio)
Genes are placed on KEGG's reference pathway by orthology. The organism may not use every step.

Further reactions
  UDP-N-acetylmuramoyl-L-alanyl-gamma-D-glutamyl-meso-2,6-diaminopimelate <=> UDP-N-acetylmuramoyl-L-alanyl-D-glutamyl-6-carboxy-L-lysyl-D-alanyl-D-alanine. ATP + UDP-N-acetylmuramoyl-L-alanyl-gamma-D-glutamyl-meso-2,6-diaminopimelate + D-Alanyl-D-alanine <=> ADP + Orthophosphate + UDP-N-acetylmuramoyl-L-alanyl-D-glutamyl-6-carboxy-L-lysyl-D-alanyl-D-alanine (R04617, EC 6.3.2.10). Catalysed by UDP-N-acetylmuramoyl-tripeptide--D-alanyl-D-alanine ligase: BSQ33_05310.
  UDP-N-acetylmuramoyl-L-alanyl-D-glutamyl-6-carboxy-L-lysyl-D-alanyl-D-alanine <=> Undecaprenyl-diphospho-N-acetylmuramoyl-L-alanyl-D-glutamyl-meso-2,6-diaminopimeloyl-D-alanyl-D-alanine. UDP-N-acetylmuramoyl-L-alanyl-D-glutamyl-6-carboxy-L-lysyl-D-alanyl-D-alanine + di-trans,poly-cis-Undecaprenyl phosphate <=> UMP + Undecaprenyl-diphospho-N-acetylmuramoyl-L-alanyl-D-glutamyl-meso-2,6-diaminopimeloyl-D-alanyl-D-alanine (R05630, EC 2.7.8.13). Catalysed by phospho-N-acetylmuramoyl-pentapeptide-transferase: BSQ33_05305.
  Undecaprenyl-diphospho-N-acetylmuramoyl-L-alanyl-D-glutamyl-meso-2,6-diaminopimeloyl-D-alanyl-D-alanine <=> Undecaprenyl-diphospho-N-acetylmuramoyl-(N-acetylglucosamine)-L-alanyl-D-glutamyl-meso-2,6-diaminopimeloyl-D-alanyl-D-alanine. Undecaprenyl-diphospho-N-acetylmuramoyl-L-alanyl-D-glutamyl-meso-2,6-diaminopimeloyl-D-alanyl-D-alanine + UDP-N-acetyl-alpha-D-glucosamine <=> Undecaprenyl-diphospho-N-acetylmuramoyl-(N-acetylglucosamine)-L-alanyl-D-glutamyl-meso-2,6-diaminopimeloyl-D-alanyl-D-alanine + UDP (R05032, EC 2.4.1.227). Catalysed by UDP-N-acetylglucosamine--N-acetylmuramyl-(pentapeptide) pyrophosphoryl-undecaprenol N-acetylglucosamine transferase: BSQ33_05290.
  UDP-glucose <=> D-Glucose 1-phosphate. UDP-glucose + H2O <=> UMP + D-Glucose 1-phosphate (R00287, EC 3.6.1.9). Catalysed by nucleoside triphosphate diphosphatase: BSQ33_11375.
  Sucrose <=> D-Glucose + D-Fructose. Sucrose + H2O <=> D-Fructose + D-Glucose (R00801, EC 3.2.1.20, 3.2.1.26). Catalysed by alpha-glucosidase: BSQ33_06575; beta-fructofuranosidase: BSQ33_02890.
  alpha,alpha'-Trehalose 6-phosphate <=> D-Glucose. H2O + alpha,alpha'-Trehalose 6-phosphate <=> D-Glucose + D-Glucose 6-phosphate (R00837, EC 3.2.1.93). Catalysed by trehalose-6-phosphate hydrolase: BSQ33_13550.
  Cellulose <=> Cellobiose. Cellulose + H2O <=> Cellulose + Cellobiose (R02886, EC 3.2.1.91). Catalysed by cellulose 1,4-beta-cellobiosidase: BSQ33_03140.
  Cellobiose <=> D-Glucose. Cellobiose + H2O <=> 2 D-Glucose (R00306, EC 3.2.1.21). Catalysed by beta-glucosidase: BSQ33_18760; beta-glucosidase: BSQ33_16580.
  Cellobiose <=> D-Glucose 1-phosphate. Cellobiose + Orthophosphate <=> D-Glucose 1-phosphate + D-Glucose (R00952, EC 2.4.1.20). Catalysed by cellobiose phosphorylase: BSQ33_16590.
  Cellulose <=> Cellodextrin. Cellulose + H2O <=> Cellulose + Cellodextrin (R11307, EC 3.2.1.4). Catalysed by endoglucanase: BSQ33_03035, BSQ33_16605, BSQ33_16675, BSQ33_18105.
  Cellodextrin <=> Cellobiose. Cellodextrin + (n-2) H2O <=> (n-2) D-Glucose + Cellobiose (R02887, EC 3.2.1.21). Catalysed by beta-glucosidase: BSQ33_18760; beta-glucosidase: BSQ33_16580.
  Cellodextrin <=> Cellobiose (R11308, EC 3.2.1.4, 3.2.1.91). Catalysed by endoglucanase: BSQ33_03035, BSQ33_16605, BSQ33_16675, BSQ33_18105; cellulose 1,4-beta-cellobiosidase: BSQ33_03140.
  beta-D-Glucoside <=> D-Glucose. beta-D-Glucoside + H2O <=> D-Glucose + ROH (R03527, EC 3.2.1.21). Catalysed by beta-glucosidase: BSQ33_18760; beta-glucosidase: BSQ33_16580.
  3-Dehydro-L-gulonate <=> (4R,5S)-4,5,6-Trihydroxy-2,3-dioxohexanoate. 3-Dehydro-L-gulonate + NAD+ <=> (4R,5S)-4,5,6-Trihydroxy-2,3-dioxohexanoate + NADH + H+ (R02637, EC 1.1.1.130). Catalysed by 3-dehydro-L-gulonate 2-dehydrogenase: BSQ33_11610.
  3-Dehydro-L-gulonate <=> (4R,5S)-4,5,6-Trihydroxy-2,3-dioxohexanoate. 3-Dehydro-L-gulonate + NADP+ <=> (4R,5S)-4,5,6-Trihydroxy-2,3-dioxohexanoate + NADPH + H+ (R02639, EC 1.1.1.130). Catalysed by 3-dehydro-L-gulonate 2-dehydrogenase: BSQ33_11610.
  3-Dehydro-L-gulonate <=> 3-Dehydro-L-gulonate 6-phosphate. 3-Dehydro-L-gulonate + ATP <=> 3-Dehydro-L-gulonate 6-phosphate + ADP (R07127, EC 2.7.1.53). Catalysed by L-xylulokinase: BSQ33_11635.
  L-Xylulose <=> L-Xylulose 5-phosphate. ATP + L-Xylulose <=> ADP + L-Xylulose 5-phosphate (R01901, EC 2.7.1.53). Catalysed by L-xylulokinase: BSQ33_11635.
  L-Arabinose <=> L-Ribulose (R01761, EC 5.3.1.4). Catalysed by L-arabinose isomerase: BSQ33_08370.
  O-Succinyl-L-homoserine <=> 2-Oxobutanoate. O-Succinyl-L-homoserine + H2O <=> 2-Oxobutanoate + Succinate + Ammonia (R00999, EC 2.5.1.48). Catalysed by cystathionine gamma-synthase: BSQ33_10110.
  O-Succinyl-L-homoserine <=> L-Homocysteine. O-Succinyl-L-homoserine + Hydrogen sulfide <=> L-Homocysteine + Succinate (R01288, EC 2.5.1.48). Catalysed by cystathionine gamma-synthase: BSQ33_10110.
  (Indol-3-yl)acetamide <=> Indole-3-acetate. (Indol-3-yl)acetamide + H2O <=> Indole-3-acetate + Ammonia (R03096, EC 3.5.1.4). Catalysed by amidase: BSQ33_18185.
  3-Hydroxyanthranilate <=> Cinnavalininate. 2 3-Hydroxyanthranilate + 4 Oxygen <=> Cinnavalininate + 2 Superoxide + 2 Hydrogen peroxide + 2 H+ (R02670, EC 1.11.1.21). Catalysed by catalase-peroxidase: BSQ33_13360.
  Nicotinate D-ribonucleotide <=> Nicotinate. Nicotinate D-ribonucleotide + Diphosphate + ADP + Orthophosphate <=> Nicotinate + 5-Phospho-alpha-D-ribose 1-diphosphate + ATP + H2O + H+ (R01724, EC 6.3.4.21). Catalysed by nicotinate phosphoribosyltransferase: BSQ33_20900.
  Nicotinate <=> Nicotinamide. Nicotinamide + H2O <=> Nicotinate + Ammonia (R01268, EC 3.5.1.19). Catalysed by nicotinamidase/pyrazinamidase: BSQ33_00620.
  Nicotinate D-ribonucleotide <=> Deamino-NAD+. Deamino-NAD+ + H2O <=> AMP + Nicotinate D-ribonucleotide (R03004, EC 3.6.1.22, 3.6.1.9). Catalysed by NAD+ diphosphatase: BSQ33_07235; nucleoside triphosphate diphosphatase: BSQ33_11375.
  Nicotinate D-ribonucleotide <=> Nicotinate D-ribonucleoside. Nicotinate D-ribonucleotide + H2O <=> Nicotinate D-ribonucleoside + Orthophosphate (R03346, EC 3.1.3.5). Catalysed by 5'-nucleotidase: BSQ33_17460, BSQ33_21235; 5'/3'-nucleotidase: BSQ33_05695; 5'-nucleotidase / UDP-sugar diphosphatase: ushA.
  Nicotinate D-ribonucleoside <=> Nicotinate. Nicotinate D-ribonucleoside + Orthophosphate <=> Nicotinate + alpha-D-Ribose 1-phosphate + H+ (R02295, EC 2.4.2.1). Catalysed by purine-nucleoside phosphorylase: BSQ33_05085.
  NAD+ <=> NADP+. ATP + NAD+ <=> ADP + NADP+ (R00104, EC 2.7.1.23). Catalysed by NAD+ kinase: ppnK (BSQ33_13270).
  NAD+ <=> NADP+. NADPH + NAD+ <=> NADP+ + NADH (R00112, EC 1.6.1.1). Catalysed by NAD(P) transhydrogenase: BSQ33_08055.
  NAD+ <=> Nicotinamide. NAD+ + Histone N6-acetyl-L-lysine + H2O <=> Nicotinamide + Histone-L-lysine + O-Acetyl-ADP-ribose + H+ (R10633, EC 2.3.1.286). Catalysed by NAD-dependent protein deacetylase/lipoamidase: BSQ33_01090.
  NAD+ <=> Nicotinamide. NAD+ + Protein N6-acetyl-L-lysine + H2O <=> Nicotinamide + Protein lysine + O-Acetyl-ADP-ribose + H+ (R10634, EC 2.3.1.286). Catalysed by NAD-dependent protein deacetylase/lipoamidase: BSQ33_01090.
  NAD+ <=> NADP+. NADPH + NAD+ + H+ <=> NADP+ + NADH + H+ (R13176, EC 7.1.1.1). Catalysed by proton-translocating NAD(P)+ transhydrogenase subunit alpha: BSQ33_17365; proton-translocating NAD(P)+ transhydrogenase subunit beta: BSQ33_17370.
  dGDP <=> dGTP. dGTP + Pyruvate <=> dGDP + Phosphoenolpyruvate (R01858, EC 2.7.1.40). Catalysed by pyruvate kinase: BSQ33_06125, BSQ33_14270.
  dGDP <=> dGMP. ATP + dGMP <=> ADP + dGDP (R02090, EC 2.7.4.8). Catalysed by guanylate kinase: BSQ33_10000.
  dCDP <=> dCMP. ATP + dCMP <=> ADP + dCDP (R01665, EC 2.7.4.25). Catalysed by CMP/dCMP kinase: BSQ33_14840.
  1,4-beta-D-Mannan <=> D-Mannose. 1,4-beta-D-Mannan + (n-1) H2O <=> n D-Mannose (R01332, EC 3.2.1.78). Catalysed by mannan endo-1,4-beta-mannosidase: BSQ33_10390.
  L-Alanine <=> Pyruvate. L-Alanine + NAD+ + H2O <=> Pyruvate + Ammonia + NADH + H+ (R00396, EC 1.4.1.1). Catalysed by alanine dehydrogenase: BSQ33_13350.
  L-Alanine <=> D-Alanine (R00401, EC 5.1.1.1). Catalysed by alanine racemase: BSQ33_03005.
  4-Guanidinobutanamide <=> 4-Guanidinobutanoate. 4-Guanidinobutanamide + H2O <=> 4-Guanidinobutanoate + Ammonia (R03180, EC 3.5.1.4). Catalysed by amidase: BSQ33_18185.
  L-Arginine <=> D-Arginine (R00567, EC 5.1.1.10). Catalysed by amino-acid racemase: BSQ33_20190.
  D-Arginine <=> 5-Guanidino-2-oxopentanoate. D-Arginine + 2-Oxo acid <=> 5-Guanidino-2-oxopentanoate + D-Amino acid (R02924, EC 2.6.1.21). Catalysed by D-alanine transaminase: BSQ33_02990.
  Indole <=> L-Tryptophan. L-Tryptophan + H2O <=> Indole + Pyruvate + Ammonia (R00673, EC 4.1.99.1). Catalysed by tryptophanase: BSQ33_21350.
  Indole <=> L-Tryptophan. L-Serine + Indole <=> L-Tryptophan + H2O (R00674, EC 4.2.1.20). Catalysed by tryptophan synthase alpha chain: BSQ33_15755; tryptophan synthase beta chain: BSQ33_15760.
  Pyridoxal phosphate <=> Pyridoxamine phosphate. Pyridoxamine phosphate + H2O + Oxygen <=> Pyridoxal phosphate + Ammonia + Hydrogen peroxide (R00277, EC 1.4.3.5). Catalysed by pyridoxamine 5'-phosphate oxidase: BSQ33_20330.
  D-Gluconic acid <=> D-Glucono-1,5-lactone. D-Glucono-1,5-lactone + H2O <=> D-Gluconic acid (R01519, EC 3.1.1.17). Catalysed by gluconolactonase: BSQ33_11670.
  D-Gluconic acid <=> 6-Phospho-D-gluconate. ATP + D-Gluconic acid <=> ADP + 6-Phospho-D-gluconate (R01737, EC 2.7.1.12). Catalysed by gluconokinase: idnK (BSQ33_21380).
  2-Dehydro-3-deoxy-D-gluconate <=> (4S)-4,6-Dihydroxy-2,5-dioxohexanoate. 2-Dehydro-3-deoxy-D-gluconate + NAD+ <=> (4S)-4,6-Dihydroxy-2,5-dioxohexanoate + NADH + H+ (R01542, EC 1.1.1.127). Catalysed by 2-dehydro-3-deoxy-D-gluconate 5-dehydrogenase: BSQ33_05570.
  O-Phospho-L-serine <=> L-Cysteine. O-Phospho-L-serine + Hydrogen sulfide <=> L-Cysteine + Orthophosphate (R07274, EC 2.5.1.47). Catalysed by cysteine synthase: BSQ33_03335, BSQ33_13695.
  O-Phospho-L-serine <=> S-Sulfo-L-cysteine. O-Phospho-L-serine + Thiosulfate <=> S-Sulfo-L-cysteine + Orthophosphate (R12092, EC 2.8.5.1). Catalysed by S-sulfo-L-cysteine synthase (3-phospho-L-serine-dependent): BSQ33_06610.
  Thymidine <=> dTMP. ATP + Thymidine <=> ADP + dTMP (R01567, EC 2.7.1.21). Catalysed by thymidine kinase: BSQ33_02460.
  dTTP <=> dTMP. dTTP + H2O <=> dTMP + Diphosphate (R11323, EC 3.6.1.9, 3.6.1.-). Catalysed by nucleoside triphosphate diphosphatase: BSQ33_11375; nucleoside triphosphate pyrophosphatase: BSQ33_06660.
  dTMP <=> Thymine. dTMP + H2O <=> Thymine + 2-Deoxy-D-ribose 1-phosphate (R12956, EC 3.2.2.10). Catalysed by pyrimidine/purine-5'-nucleotide nucleosidase: BSQ33_13490.
  Thymidine <=> dTMP. dTMP + H2O <=> Thymidine + Orthophosphate (R01569, EC 3.1.3.5, 3.1.3.89, 3.1.3.-). Catalysed by 5'-nucleotidase: BSQ33_17460, BSQ33_21235; 5'/3'-nucleotidase: BSQ33_05695; 5'-deoxynucleotidase: BSQ33_03440; pyrimidine 5'-nucleotidase: BSQ33_17535; 5'-nucleotidase / UDP-sugar diphosphatase: ushA.
  7,8-Diaminononanoate <=> 8-Amino-7-(carboxyamino)nonanoate. 7,8-Diaminononanoate + CO2 <=> 8-Amino-7-(carboxyamino)nonanoate (R12933, EC 6.3.3.3). Catalysed by dethiobiotin synthetase: BSQ33_02735.
  3-Hydroxypimeloyl-CoA <=> 3-Oxopimeloyl-CoA. 3-Hydroxypimeloyl-CoA + NAD+ <=> 3-Oxopimeloyl-CoA + NADH + H+ (R05305, EC 1.1.1.35). Catalysed by 3-hydroxyacyl-CoA dehydrogenase / enoyl-CoA hydratase / 3-hydroxybutyryl-CoA epimerase: BSQ33_14030; 3-hydroxyacyl-CoA dehydrogenase / enoyl-CoA hydratase / 3-hydroxybutyryl-CoA epimerase / enoyl-CoA isomerase: BSQ33_08730.
  3-Oxopimeloyl-CoA <=> Glutaryl-CoA. 3-Oxopimeloyl-CoA + CoA <=> Glutaryl-CoA + Acetyl-CoA (R05586, EC 2.3.1.16). Catalysed by acetyl-CoA acyltransferase: fadA, BSQ33_14025.
  Biotin <=> Biotinyl-5'-AMP. ATP + Biotin <=> Diphosphate + Biotinyl-5'-AMP (R01074, EC 6.3.4.15). Catalysed by BirA family transcriptional regulator, biotin operon repressor / biotin---[acetyl-CoA-carboxylase] ligase: BSQ33_07320.
  Biotinyl-5'-AMP <=> Holo-[carboxylase]. Biotinyl-5'-AMP + Apo-[carboxylase] <=> AMP + Holo-[carboxylase] (R05145, EC 6.3.4.15). Catalysed by BirA family transcriptional regulator, biotin operon repressor / biotin---[acetyl-CoA-carboxylase] ligase: BSQ33_07320.
  (S)-Allantoin <=> (R)(-)-Allantoin (R03925, EC 5.1.99.3). Catalysed by allantoin racemase: BSQ33_02065.
  Allantoate <=> (S)-Ureidoglycine. Allantoate + H2O <=> (S)-Ureidoglycine + Ammonia + CO2 (R02423, EC 3.5.3.9). Catalysed by allantoate deiminase: BSQ33_18170.
  Urea <=> Urea-1-carboxylate. ATP + Urea + HCO3- <=> ADP + Orthophosphate + Urea-1-carboxylate (R00774, EC 6.3.4.6). Catalysed by urea/guanidine carboxylase: BSQ33_08980, BSQ33_20570.
  Urea-1-carboxylate <=> CO2. Urea-1-carboxylate + H2O <=> 2 CO2 + 2 Ammonia (R00005, EC 3.5.1.54). Catalysed by allophanate hydrolase: BSQ33_08975.
  HCO3- <=> CO2. HCO3- + H+ <=> CO2 + H2O (R10092, EC 4.2.1.1). Catalysed by carbonic anhydrase: BSQ33_11595; carbonic anhydrase: BSQ33_20625.
  (S)-Ureidoglycine <=> Glycine. (S)-Ureidoglycine + Glyoxylate <=> Glycine + Oxalureate (R10908, EC 2.6.1.112). Catalysed by (S)-ureidoglycine---glyoxylate transaminase: BSQ33_18175.
  Starch <=> Dextrin. Starch <=> Dextrin + Maltose (R02112, EC 3.2.1.1). Catalysed by alpha-amylase: BSQ33_18910.
  Maltodextrin <=> Maltose. Maltodextrin + H2O <=> Maltose (R11262, EC 3.2.1.1). Catalysed by alpha-amylase: BSQ33_18910.
  Maltose <=> D-Glucose. Maltose + H2O <=> 2 D-Glucose (R00028, EC 3.2.1.20). Catalysed by alpha-glucosidase: BSQ33_06575.
  Maltose <=> D-Glucose. Amylose + n D-Glucose <=> n Maltose (R05196, EC 2.4.1.25). Catalysed by 4-alpha-glucanotransferase: BSQ33_02090, BSQ33_20425.
  Tetrahydrobiopterin <=> 7,8-Dihydrobiopterin. Tetrahydrobiopterin + NADP+ <=> 7,8-Dihydrobiopterin + NADPH + H+ (R11765, EC 1.5.1.3). Catalysed by dihydrofolate reductase: BSQ33_06485.
  Naringenin <=> Naringenin 7-O-beta-D-glucoside. Naringenin 7-O-beta-D-glucoside + H2O <=> Naringenin + beta-D-Glucose (R13081, EC 3.2.1.21). Catalysed by beta-glucosidase: BSQ33_18760; beta-glucosidase: BSQ33_16580.
  Tyramine <=> 4-Hydroxyphenylacetaldehyde. Tyramine + H2O + Oxygen <=> 4-Hydroxyphenylacetaldehyde + Ammonia + Hydrogen peroxide (R02382, EC 1.4.3.-). Catalysed by tyramine oxidase subunit A: BSQ33_15430; tyramine oxidase subunit B: BSQ33_15420.
  (S)-4-Hydroxymandelonitrile <=> Dhurrin. Dhurrin + H2O <=> (S)-4-Hydroxymandelonitrile + beta-D-Glucose (R10035, EC 3.2.1.21). Catalysed by beta-glucosidase: BSQ33_18760; beta-glucosidase: BSQ33_16580.
  N-Acylsphingosine <=> Glucosylceramide. Glucosylceramide + H2O <=> D-Glucose + N-Acylsphingosine (R01498, EC 3.2.1.45). Catalysed by non-lysosomal glucosylceramidase: BSQ33_16595.
  Galactosylceramide <=> Sulfatide. Sulfatide + H2O <=> Galactosylceramide + Sulfate (R04856, EC 3.1.6.8). Catalysed by arylsulfatase A: BSQ33_06060.
  Reduced FMN <=> FMN. Reduced FMN + NADP+ <=> FMN + NADPH + H+ (R05706, EC 1.5.1.38). Catalysed by FMN reductase (NADPH): BSQ33_12440.
  Reduced FMN <=> Prenylated FMNH2. Dimethylallyl phosphate + Reduced FMN <=> Prenylated FMNH2 + Orthophosphate (R11225, EC 2.5.1.129). Catalysed by flavin prenyltransferase: BSQ33_10835, BSQ33_20465.
  L-Ribulose 5-phosphate <=> L-Ribulose. ATP + L-Ribulose <=> ADP + L-Ribulose 5-phosphate (R02439, EC 2.7.1.16). Catalysed by L-ribulokinase: BSQ33_08380.
  Formaldehyde <=> Formate. Formaldehyde + NAD+ + H2O <=> Formate + NADH + H+ (R00604, EC 1.2.1.46). Catalysed by glutathione-independent formaldehyde dehydrogenase: BSQ33_17070.
  S-(Hydroxymethyl)glutathione <=> S-Formylglutathione. S-(Hydroxymethyl)glutathione + NAD+ <=> S-Formylglutathione + NADH + H+ (R06983, EC 1.1.1.284). Catalysed by S-(hydroxymethyl)glutathione dehydrogenase / alcohol dehydrogenase: BSQ33_13325.
  S-Formylglutathione <=> Formate. S-Formylglutathione + H2O <=> Formate + Glutathione (R00527, EC 3.1.2.12). Catalysed by S-formylglutathione hydrolase: BSQ33_13320.
  Molybdoenzyme molybdenum cofactor <=> Guanylyl molybdenum cofactor. Molybdoenzyme molybdenum cofactor + GTP <=> Guanylyl molybdenum cofactor + Diphosphate (R11581, EC 2.7.7.77). Catalysed by molybdenum cofactor guanylyltransferase: BSQ33_01115.
  Dopamine <=> 3,4-Dihydroxyphenylacetaldehyde. Dopamine + H2O + Oxygen <=> 3,4-Dihydroxyphenylacetaldehyde + Ammonia + Hydrogen peroxide (R04300, EC 1.4.3.-). Catalysed by tyramine oxidase subunit A: BSQ33_15430; tyramine oxidase subunit B: BSQ33_15420.
  5-Oxoproline <=> L-Glutamate. ATP + 5-Oxoproline + 2 H2O <=> ADP + Orthophosphate + L-Glutamate (R00251, EC 3.5.2.9). Catalysed by 5-oxoprolinase (ATP-hydrolysing) subunit A: BSQ33_03010, BSQ33_20580; 5-oxoprolinase (ATP-hydrolysing) subunit B: BSQ33_03020; 5-oxoprolinase (ATP-hydrolysing) subunit C: BSQ33_03015.
  Propanoate <=> Propanoyl-CoA. ATP + Propanoate + CoA <=> AMP + Diphosphate + Propanoyl-CoA (R00925, EC 6.2.1.1, 6.2.1.17). Catalysed by acetyl-CoA synthetase: BSQ33_07405; propionyl-CoA synthetase: prpE (BSQ33_01455).
  Propanoate <=> Propanoyl phosphate. ATP + Propanoate <=> ADP + Propanoyl phosphate (R01353, EC 2.7.2.1). Catalysed by acetate kinase: BSQ33_02870, BSQ33_16550.
  Propanoate <=> Acrylic acid. Propanoate + NAD+ <=> Acrylic acid + NADH + H+ (R13136, EC 1.3.1.125). Catalysed by acrylate reductase: BSQ33_15260.
  D-Tagatose 6-phosphate <=> D-Tagatose 1,6-bisphosphate. D-Tagatose 6-phosphate + ATP <=> D-Tagatose 1,6-bisphosphate + ADP (R03236, EC 2.7.1.11). Catalysed by 6-phosphofructokinase 1: BSQ33_10085, BSQ33_13160.
  D-Tagatose 6-phosphate <=> D-Tagatose 1,6-bisphosphate. CTP + D-Tagatose 6-phosphate <=> CDP + D-Tagatose 1,6-bisphosphate (R03237, EC 2.7.1.11). Catalysed by 6-phosphofructokinase 1: BSQ33_10085, BSQ33_13160.
  D-Tagatose 6-phosphate <=> D-Tagatose 1,6-bisphosphate. UTP + D-Tagatose 6-phosphate <=> UDP + D-Tagatose 1,6-bisphosphate (R03238, EC 2.7.1.11). Catalysed by 6-phosphofructokinase 1: BSQ33_10085, BSQ33_13160.
  D-Tagatose 6-phosphate <=> D-Tagatose 1,6-bisphosphate. ITP + D-Tagatose 6-phosphate <=> IDP + D-Tagatose 1,6-bisphosphate (R03239, EC 2.7.1.11). Catalysed by 6-phosphofructokinase 1: BSQ33_10085, BSQ33_13160.
  myo-Inositol 4-phosphate <=> myo-Inositol. myo-Inositol 4-phosphate + H2O <=> myo-Inositol + Orthophosphate (R01186, EC 3.1.3.25). Catalysed by myo-inositol-1(or 4)-monophosphatase: BSQ33_12555.
  Agmatine <=> N-Carbamoylputrescine. Agmatine + H2O <=> N-Carbamoylputrescine + Ammonia (R01416, EC 3.5.3.12). Catalysed by agmatine deiminase: BSQ33_19085.
  Putrescine <=> N-Acetylputrescine. Acetyl-CoA + Putrescine <=> CoA + N-Acetylputrescine (R01154, EC 2.3.1.57). Catalysed by diamine N-acetyltransferase: BSQ33_16285, BSQ33_20945.
  Putrescine <=> Carboxyspermidine. Putrescine + L-Aspartate 4-semialdehyde + NADPH + H+ <=> Carboxyspermidine + H2O + NADP+ (R09079, EC 1.5.1.43). Catalysed by carboxynorspermidine synthase: BSQ33_00500.
  Carboxyspermidine <=> Spermidine. Carboxyspermidine <=> Spermidine + CO2 (R09081, EC 4.1.1.96). Catalysed by carboxynorspermidine decarboxylase: BSQ33_00505.
  3,4-Dihydroxymandelaldehyde <=> 3,4-Dihydroxyphenylethyleneglycol. 3,4-Dihydroxyphenylethyleneglycol + NAD+ <=> 3,4-Dihydroxymandelaldehyde + NADH + H+ (R04880, EC 1.1.1.1). Catalysed by S-(hydroxymethyl)glutathione dehydrogenase / alcohol dehydrogenase: BSQ33_13325; acetaldehyde dehydrogenase / alcohol dehydrogenase: BSQ33_14160.
  Creatinine <=> N-Methylhydantoin. Creatinine + H2O <=> N-Methylhydantoin + Ammonia (R02922, EC 3.5.4.21). Catalysed by cytosine/creatinine deaminase: BSQ33_01945.
  L-Glutamate 5-semialdehyde <=> L-Glutamate. L-Glutamate 5-semialdehyde + NAD+ + H2O <=> L-Glutamate + NADH + H+ (R00245, EC 1.2.1.88). Catalysed by RHH-type transcriptional regulator, proline utilization regulon repressor / proline dehydrogenase / delta 1-pyrroline-5-carboxylate dehydrogenase: BSQ33_20310.
  3'-Phosphoadenylyl sulfate <=> Adenylyl sulfate. 3'-Phosphoadenylyl sulfate + H2O <=> Adenylyl sulfate + Orthophosphate (R00508, EC 3.1.3.7). Catalysed by 3'(2'), 5'-bisphosphate nucleotidase: BSQ33_07580.
  D-Galactose <=> D-Tagatose (R13545, EC 5.3.1.4). Catalysed by L-arabinose isomerase: BSQ33_08370.
  UDP-L-arabinose <=> UDP-L-arabinofuranose (R09009, EC 5.4.99.9). Catalysed by UDP-galactopyranose mutase: BSQ33_09490.
  Arabinan <=> L-Arabinose. Arabinan + H2O <=> Arabinan + L-Arabinose (R01762, EC 3.2.1.55). Catalysed by alpha-L-arabinofuranosidase: BSQ33_15300.
  Lactose <=> alpha-D-Glucose + D-Galactose. Lactose + H2O <=> alpha-D-Glucose + D-Galactose (R01678, EC 3.2.1.23). Catalysed by beta-galactosidase: lacZ (BSQ33_21100).
  Raffinose <=> Sucrose. Raffinose + H2O <=> D-Galactose + Sucrose (R01103, EC 3.2.1.22). Catalysed by alpha-galactosidase: BSQ33_17320.
  Raffinose <=> Melibiose. Raffinose + H2O <=> Melibiose + D-Fructose (R02410, EC 3.2.1.26). Catalysed by beta-fructofuranosidase: BSQ33_02890.
  Melibiose <=> D-Glucose. Melibiose + H2O <=> D-Galactose + D-Glucose (R01101, EC 3.2.1.22). Catalysed by alpha-galactosidase: BSQ33_17320.
  Stachyose <=> D-Gal alpha 1->6D-Gal alpha 1->6D-Glucose. Stachyose + H2O <=> D-Gal alpha 1->6D-Gal alpha 1->6D-Glucose + D-Fructose (R03635, EC 3.2.1.26). Catalysed by beta-fructofuranosidase: BSQ33_02890.
  D-Gal alpha 1->6D-Gal alpha 1->6D-Glucose <=> D-Galactose. D-Gal alpha 1->6D-Gal alpha 1->6D-Glucose + H2O <=> D-Galactose + Melibiose (R05549, EC 3.2.1.22). Catalysed by alpha-galactosidase: BSQ33_17320.
  Raffinose <=> Stachyose. Stachyose + H2O <=> Raffinose + D-Galactose (R03634, EC 3.2.1.22). Catalysed by alpha-galactosidase: BSQ33_17320.
  sn-Glycerol 3-phosphate <=> Glycerone phosphate. sn-Glycerol 3-phosphate + NAD+ <=> Glycerone phosphate + NADH + H+ (R00842, EC 1.1.1.94). Catalysed by glycerol-3-phosphate dehydrogenase (NAD(P)+): BSQ33_10255.
  sn-Glycerol 3-phosphate <=> Glycerone phosphate. sn-Glycerol 3-phosphate + NADP+ <=> Glycerone phosphate + NADPH + H+ (R00844, EC 1.1.1.94). Catalysed by glycerol-3-phosphate dehydrogenase (NAD(P)+): BSQ33_10255.
  sn-Glycerol 3-phosphate <=> Glycerol. ATP + Glycerol <=> ADP + sn-Glycerol 3-phosphate (R00847, EC 2.7.1.30). Catalysed by glycerol kinase: BSQ33_20030.
  sn-Glycerol 3-phosphate <=> Glycerone phosphate. sn-Glycerol 3-phosphate + FAD <=> Glycerone phosphate + FADH2 (R00848, EC 1.1.5.3). Catalysed by glycerol-3-phosphate dehydrogenase: BSQ33_14355, BSQ33_20020; glycerol-3-phosphate dehydrogenase subunit B: BSQ33_20015; glycerol-3-phosphate dehydrogenase subunit C: BSQ33_20010.
  sn-Glycerol 3-phosphate <=> 1-Acyl-sn-glycerol 3-phosphate. Acyl phosphate + sn-Glycerol 3-phosphate <=> 1-Acyl-sn-glycerol 3-phosphate + Orthophosphate (R12241, EC 2.3.1.275). Catalysed by acyl phosphate:glycerol-3-phosphate acyltransferase: BSQ33_05735.
  1-Organyl-2-lyso-sn-glycero-3-phosphocholine <=> 1-Radyl-2-acyl-sn-glycero-3-phosphocholine. 1-Radyl-2-acyl-sn-glycero-3-phosphocholine + H2O <=> 1-Organyl-2-lyso-sn-glycero-3-phosphocholine + Carboxylate (R07387, EC 3.1.1.4). Catalysed by phospholipase A1/A2: BSQ33_06840.
  1,2-Diacyl-sn-glycerol <=> Phosphatidate. ATP + 1,2-Diacyl-sn-glycerol <=> ADP + Phosphatidate (R02240, EC 2.7.1.107). Catalysed by diacylglycerol kinase (ATP): BSQ33_08070, BSQ33_20535.
  N-Acetyl-D-glucosamine 6-phosphate <=> D-Glucosamine 6-phosphate. N-Acetyl-D-glucosamine 6-phosphate + H2O <=> D-Glucosamine 6-phosphate + Acetate (R02059, EC 3.5.1.25). Catalysed by N-acetylglucosamine-6-phosphate deacetylase: BSQ33_14735.
  N-Acetyl-D-glucosamine 6-phosphate <=> N-Acetylmuramic acid 6-phosphate. (R)-Lactate + N-Acetyl-D-glucosamine 6-phosphate <=> N-Acetylmuramic acid 6-phosphate + H2O (R08555, EC 4.2.1.126). Catalysed by N-acetylmuramic acid 6-phosphate etherase: BSQ33_12180.
  1-Aminocyclopropane-1-carboxylate <=> 2-Oxobutanoate. 1-Aminocyclopropane-1-carboxylate + H2O <=> 2-Oxobutanoate + Ammonia (R00997, EC 3.5.99.7). Catalysed by 1-aminocyclopropane-1-carboxylate deaminase: BSQ33_15620, BSQ33_17790.
  Lactosylceramide <=> Globotriaosylceramide. H2O + Globotriaosylceramide <=> D-Galactose + Lactosylceramide (R05961, EC 3.2.1.22). Catalysed by alpha-galactosidase: BSQ33_17320.
  Pectate <=> 4-(4-Deoxy-alpha-D-gluc-4-enuronosyl)-D-galacturonate. Pectate <=> 4-(4-Deoxy-alpha-D-gluc-4-enuronosyl)-D-galacturonate + Pectate (R02361, EC 4.2.2.2, 4.2.2.9). Catalysed by pectate lyase: BSQ33_14330; pectate disaccharide-lyase: BSQ33_05600; pectate disaccharide-lyase: BSQ33_05635.
  4-(4-Deoxy-alpha-D-gluc-4-enuronosyl)-D-galacturonate <=> 5-Dehydro-4-deoxy-D-glucuronate. 4-(4-Deoxy-alpha-D-gluc-4-enuronosyl)-D-galacturonate <=> 2 5-Dehydro-4-deoxy-D-glucuronate (R04382, EC 4.2.2.6). Catalysed by oligogalacturonide lyase: BSQ33_05645.
  Digalacturonate <=> 4-Deoxy-L-threo-hex-4-enopyranuronate. Digalacturonate <=> 4-Deoxy-L-threo-hex-4-enopyranuronate + D-Galacturonate (R13198, EC 4.2.2.6). Catalysed by oligogalacturonide lyase: BSQ33_05645.
  4-Deoxy-L-threo-hex-4-enopyranuronate <=> 5-Dehydro-4-deoxy-D-glucuronate (R13196, EC 4.2.99.25). Catalysed by unsaturated pyranuronate lyase: BSQ33_05575.
  Ethanolamine <=> Acetaldehyde. Ethanolamine <=> Acetaldehyde + Ammonia (R00749, EC 4.3.1.7). Catalysed by ethanolamine ammonia-lyase large subunit: BSQ33_21335; ethanolamine ammonia-lyase small subunit: BSQ33_21330.
  CDP-diacylglycerol <=> Phosphatidylglycerophosphate. CDP-diacylglycerol + sn-Glycerol 3-phosphate <=> CMP + Phosphatidylglycerophosphate (R01801, EC 2.7.8.5). Catalysed by CDP-diacylglycerol---glycerol-3-phosphate 3-phosphatidyltransferase: BSQ33_00170.
  Phosphatidylglycerophosphate <=> Phosphatidylglycerol. Phosphatidylglycerophosphate + H2O <=> Phosphatidylglycerol + Orthophosphate (R02029, EC 3.1.3.27). Catalysed by phosphatidylglycerophosphatase A: BSQ33_04785.
  Cardiolipin <=> Phosphatidylglycerol. 2 Phosphatidylglycerol <=> Cardiolipin + Glycerol (R07390, EC 2.7.8.-). Catalysed by cardiolipin synthase A/B: BSQ33_00235.
  D-Glucose 6-phosphate <=> D-Glucose. ATP + D-Glucose <=> ADP + D-Glucose 6-phosphate (R00299, EC 2.7.1.2). Catalysed by glucokinase: BSQ33_01985.
  D-Glucose 6-phosphate <=> D-Fructose 6-phosphate (R00771, EC 5.3.1.9). Catalysed by glucose-6-phosphate isomerase: BSQ33_07000.
  D-Ornithine <=> 5-Amino-2-oxopentanoic acid. D-Ornithine + 2-Oxo acid <=> 5-Amino-2-oxopentanoic acid + D-Amino acid (R02459, EC 2.6.1.21). Catalysed by D-alanine transaminase: BSQ33_02990.
  Lactosylceramide <=> Glucosylceramide. Lactosylceramide + H2O <=> Glucosylceramide + D-Galactose (R03355, EC 3.2.1.23). Catalysed by beta-galactosidase: lacZ.
  Lactosylceramide <=> Lactosylceramide sulfate. Lactosylceramide sulfate + H2O <=> Lactosylceramide + Sulfate (R12961, EC 3.1.6.8). Catalysed by arylsulfatase A: BSQ33_06060.
  Glutathione <=> Cys-Gly. Glutathione + H2O <=> Cys-Gly + L-Glutamate (R00494, EC 3.4.19.13). Catalysed by gamma-glutamyltranspeptidase / glutathione hydrolase: BSQ33_09380.
  Cys-Gly <=> Glycine + L-Cysteine. Cys-Gly + H2O <=> L-Cysteine + Glycine (R00899, EC 3.4.11.1, 3.4.11.2, 3.4.11.23, 3.4.13.-). Catalysed by leucyl aminopeptidase: BSQ33_11070; aminopeptidase N: BSQ33_00765; dipeptidase D: BSQ33_04855; PepB aminopeptidase: BSQ33_12605.
  Glutathione <=> (5-L-Glutamyl)-L-amino acid. Glutathione + L-Amino acid <=> Cys-Gly + (5-L-Glutamyl)-L-amino acid (R01262, EC 2.3.2.2). Catalysed by gamma-glutamyltranspeptidase / glutathione hydrolase: BSQ33_09380.
  Glutathione <=> R-S-Glutathione. RX + Glutathione <=> Halide + R-S-Glutathione (R03522, EC 2.5.1.18). Catalysed by glutathione S-transferase: BSQ33_10120, BSQ33_21020.
